# Biosynthesis of secondary metabolites - Lysinibacillus sphaericus (part 2 of 2)
KEGG pathway lsp01110
Organism: Lysinibacillus sphaericus (Prokaryotes > Bacteria > Bacilli > Lysinibacillus)
The steps and any description are KEGG's general ones. This genome's genes are matched to them by orthology.

[Further reactions]
L-Arogenate <=> L-Phenylalanine. L-Arogenate <=> L-Phenylalanine + H2O + CO2 (R00691, EC 4.2.1.51). Catalysed by prephenate dehydratase: Bsph_3943.
trans,trans-Farnesyl diphosphate <=> di-trans,poly-cis-Undecaprenyl diphosphate. trans,trans-Farnesyl diphosphate + 8 Isopentenyl diphosphate <=> di-trans,poly-cis-Undecaprenyl diphosphate + 8 Diphosphate (R06447, EC 2.5.1.31). Catalysed by undecaprenyl diphosphate synthase: Bsph_1588.
trans,trans-Farnesyl diphosphate <=> all-trans-Heptaprenyl diphosphate. trans,trans-Farnesyl diphosphate + 4 Isopentenyl diphosphate <=> all-trans-Heptaprenyl diphosphate + 4 Diphosphate (R09247, EC 2.5.1.30). Catalysed by heptaprenyl diphosphate synthase component 1: gerCA (Bsph_1932), Bsph_1934.
Acyl-carrier protein + Malonyl-CoA <=> Malonyl-[acyl-carrier protein]. Malonyl-CoA + Acyl-carrier protein <=> CoA + Malonyl-[acyl-carrier protein] (R01626, EC 2.3.1.39). Catalysed by [acyl-carrier-protein] S-malonyltransferase: fabD (Bsph_1517), Bsph_3303.
Acetyl-CoA <=> Malonyl-CoA. ATP + Acetyl-CoA + HCO3- <=> ADP + Orthophosphate + Malonyl-CoA (R00742, EC 6.4.1.2). Catalysed by acetyl-CoA carboxylase, biotin carboxylase subunit: Bsph_0899, Bsph_3536; acetyl-CoA carboxylase carboxyl transferase subunit alpha: Bsph_2923, Bsph_4131; acetyl-CoA carboxylase carboxyl transferase subunit beta: accD (Bsph_2924), Bsph_4132; acetyl-CoA carboxylase biotin carboxyl carrier protein: Bsph_0900, Bsph_3537.
Acetaldehyde <=> Acetate. Acetaldehyde + NAD+ + H2O <=> Acetate + NADH + H+ (R00710, EC 1.2.1.3). Catalysed by aldehyde dehydrogenase (NAD+): Bsph_0114, Bsph_1280, Bsph_1812, Bsph_2215.
Acetate <=> Acetyl-CoA. ATP + Acetate + CoA <=> AMP + Diphosphate + Acetyl-CoA (R00235, EC 6.2.1.1). Catalysed by acetyl-CoA synthetase: acsA (Bsph_4146), Bsph_4196, Bsph_4572.
Propanoyl-CoA + Acetyl-CoA <=> 2-Methylacetoacetyl-CoA. Propanoyl-CoA + Acetyl-CoA <=> CoA + 2-Methylacetoacetyl-CoA (R00927, EC 2.3.1.16). Catalysed by acetyl-CoA acyltransferase: Bsph_0534, Bsph_1954.
Acetaldehyde <=> Acetate. Acetaldehyde + NADP+ + H2O <=> Acetate + NADPH + H+ (R00711, EC 1.2.1.-). Catalysed by aldehyde dehydrogenase: Bsph_4662.
Malonyl-CoA <=> Dodecanoyl-[acyl-carrier protein]. Malonyl-CoA + Acetyl-CoA <=> Dodecanoyl-[acyl-carrier protein] (R11671). Catalysed by 3-oxoacyl-[acyl-carrier protein] reductase: Bsph_0252, Bsph_1367, fabG (Bsph_1519), Bsph_1623, Bsph_2051, Bsph_2214, Bsph_2947, Bsph_4558; enoyl-[acyl-carrier protein] reductase I: Bsph_1902; [acyl-carrier-protein] S-malonyltransferase: fabD, Bsph_3303.
L-Aspartate <=> Oxaloacetate. L-Aspartate + 2-Oxoglutarate <=> Oxaloacetate + L-Glutamate (R00355, EC 2.6.1.1). Catalysed by aspartate aminotransferase: Bsph_2073.
Oxaloacetate <=> Phosphoenolpyruvate. ATP + Oxaloacetate <=> ADP + Phosphoenolpyruvate + CO2 (R00341, EC 4.1.1.49). Catalysed by phosphoenolpyruvate carboxykinase (ATP): Bsph_4252.
sn-Glycerol 1-phosphate <=> Heptaprenylglyceryl phosphate. sn-Glycerol 1-phosphate + all-trans-Heptaprenyl diphosphate <=> Heptaprenylglyceryl phosphate + Diphosphate (R12699, EC 2.5.1.-). Catalysed by heptaprenylglyceryl phosphate synthase: Bsph_0224.
Heptaprenylglycerol <=> Diacetylheptaprenylglycerol. Heptaprenylglycerol + 2 Acetyl-CoA <=> Diacetylheptaprenylglycerol + 2 CoA (R12701, EC 2.3.1.-). Catalysed by heptaprenylglycerol acetyltransferase: Bsph_0437.
Pyruvate <=> Phosphoenolpyruvate. ATP + Pyruvate <=> ADP + Phosphoenolpyruvate (R00200, EC 2.7.1.40). Catalysed by pyruvate kinase: Bsph_4126, Bsph_4127.
Pyruvate <=> Acetyl-CoA. Pyruvate + CoA + NAD+ <=> Acetyl-CoA + CO2 + NADH + H+ (R00209, EC 1.2.1.104). Catalysed by pyruvate dehydrogenase E1 component subunit alpha: Bsph_1363; pyruvate dehydrogenase E1 component subunit beta: Bsph_1364; dihydrolipoyl dehydrogenase: Bsph_1277, Bsph_1366, Bsph_3495; pyruvate dehydrogenase E2 component (dihydrolipoyllysine-residue acetyltransferase): Bsph_1365.
Pyruvate <=> Acetyl-CoA. 2 Reduced ferredoxin + Acetyl-CoA + CO2 + 2 H+ <=> 2 Oxidized ferredoxin + Pyruvate + CoA (R01196, EC 1.2.7.11). Catalysed by 2-oxoglutarate/2-oxoacid ferredoxin oxidoreductase subunit alpha: korA (Bsph_1641); 2-oxoglutarate/2-oxoacid ferredoxin oxidoreductase subunit beta: korB (Bsph_1642).
L-Tyrosine <=> 3-(4-Hydroxyphenyl)pyruvate. L-Tyrosine + 2-Oxoglutarate <=> 3-(4-Hydroxyphenyl)pyruvate + L-Glutamate (R00734, EC 2.6.1.1, 2.6.1.9). Catalysed by aspartate aminotransferase: Bsph_2073; histidinol-phosphate aminotransferase: Bsph_1963.
Dimethylallyl diphosphate <=> tRNA containing 6-isopentenyladenosine. Dimethylallyl diphosphate + tRNA adenine <=> Diphosphate + tRNA containing 6-isopentenyladenosine (R01122, EC 2.5.1.75). Catalysed by tRNA dimethylallyltransferase: Bsph_1660.
Dimethylallyl diphosphate <=> 1-Hydroxy-2-methyl-2-butenyl 4-diphosphate. Dimethylallyl diphosphate + 2 Oxidized ferredoxin + H2O <=> 1-Hydroxy-2-methyl-2-butenyl 4-diphosphate + 2 Reduced ferredoxin + 2 H+ (R08210, EC 1.17.7.4). Catalysed by 4-hydroxy-3-methylbut-2-en-1-yl diphosphate reductase: Bsph_3685.
Menaquinone <=> Menaquinol. Menaquinone + H+ + NADH <=> Menaquinol + NAD+ (R02964, EC 1.6.5.2). Catalysed by NAD(P)H dehydrogenase (quinone): Bsph_2062.
Phylloquinol <=> Phylloquinone. Phylloquinone + NADH + H+ <=> Phylloquinol + NAD+ (R03816, EC 1.6.5.2). Catalysed by NAD(P)H dehydrogenase (quinone): Bsph_2062.
L-Valine <=> 3-Methyl-2-oxobutanoic acid. L-Valine + H2O + NAD+ <=> 3-Methyl-2-oxobutanoic acid + Ammonia + NADH + H+ (R01434, EC 1.4.1.9). Catalysed by leucine dehydrogenase: Bsph_3496.
L-Isoleucine <=> (S)-3-Methyl-2-oxopentanoic acid. L-Isoleucine + NAD+ + H2O <=> (S)-3-Methyl-2-oxopentanoic acid + Ammonia + NADH + H+ (R02196, EC 1.4.1.9). Catalysed by leucine dehydrogenase: Bsph_3496.
2-Oxoglutarate <=> Succinyl-CoA. 2 Reduced ferredoxin + Succinyl-CoA + CO2 + 2 H+ <=> 2 Oxidized ferredoxin + 2-Oxoglutarate + CoA (R01197, EC 1.2.7.11, 1.2.7.3). Catalysed by 2-oxoglutarate/2-oxoacid ferredoxin oxidoreductase subunit alpha: korA; 2-oxoglutarate/2-oxoacid ferredoxin oxidoreductase subunit beta: korB.
2-Oxoglutarate <=> Succinyl-CoA. 2-Oxoglutarate + CoA + NAD+ <=> Succinyl-CoA + CO2 + NADH + H+ (R08549, EC 1.2.1.105). Catalysed by 2-oxoglutarate dehydrogenase E1 component: Bsph_2785; dihydrolipoyl dehydrogenase: Bsph_1277, Bsph_1366, Bsph_3495; 2-oxoglutarate dehydrogenase E2 component (dihydrolipoamide succinyltransferase): Bsph_2786.
L-Glutamate <=> L-Glutamyl 5-phosphate. ATP + L-Glutamate <=> ADP + L-Glutamyl 5-phosphate (R00239, EC 2.7.2.11). Catalysed by glutamate 5-kinase: Bsph_2230.
L-Glutamate <=> N-Acetyl-L-glutamate. Acetyl-CoA + L-Glutamate <=> CoA + N-Acetyl-L-glutamate (R00259, EC 2.3.1.1). Catalysed by glutamate N-acetyltransferase / amino-acid N-acetyltransferase: argJ (Bsph_4194).
N-Acetyl-L-glutamate <=> N-Acetyl-L-glutamate 5-phosphate. ATP + N-Acetyl-L-glutamate <=> ADP + N-Acetyl-L-glutamate 5-phosphate (R02649, EC 2.7.2.8). Catalysed by acetylglutamate kinase: Bsph_4193.
Links L-2,4-Diaminobutanoate and 1,3-Diaminopropane. L-2,4-Diaminobutanoate <=> 1,3-Diaminopropane + CO2 (R07650, EC 4.1.1.86). Catalysed by L-2,4-diaminobutyrate decarboxylase: Bsph_3806.
Uroporphyrinogen I <=> Coproporphyrinogen I. Uroporphyrinogen I <=> Coproporphyrinogen I + 4 CO2 (R04972, EC 4.1.1.37). Catalysed by uroporphyrinogen decarboxylase: Bsph_0408.
Coproporphyrinogen III <=> Coproporphyrin III. Coproporphyrinogen III + 3 Oxygen <=> Coproporphyrin III + 3 Hydrogen peroxide (R04178, EC 1.3.3.15). Catalysed by protoporphyrinogen/coproporphyrinogen III oxidase: Bsph_0174, Bsph_0410.
Heme <=> Heme O. Heme + H2O + trans,trans-Farnesyl diphosphate <=> Heme O + Diphosphate (R07411, EC 2.5.1.141). Catalysed by heme o synthase: ctaB (Bsph_1395), Bsph_3656.
Heme O <=> Heme A. Heme O + H2O + 2 Acceptor <=> Heme A + 2 Reduced acceptor (R07412, EC 1.17.99.9). Catalysed by heme a synthase: Bsph_1394.
Heme <=> 5-Oxo-delta-bilirubin. Heme + 5 Reduced acceptor + 4 Oxygen <=> 5-Oxo-delta-bilirubin + Fe2+ + Formaldehyde + 5 Acceptor + 4 H2O (R10468, EC 1.14.99.48). Catalysed by heme oxygenase (staphylobilin-producing): Bsph_3066, Bsph_4360, Bsph_4673.
3-Phospho-D-glycerate <=> 3-Phospho-D-glyceroyl phosphate. ATP + 3-Phospho-D-glycerate <=> ADP + 3-Phospho-D-glyceroyl phosphate (R01512, EC 2.7.2.3). Catalysed by phosphoglycerate kinase: Bsph_0465.
3-Phospho-D-glycerate <=> 3-Phosphonooxypyruvate. 3-Phospho-D-glycerate + NAD+ <=> 3-Phosphonooxypyruvate + NADH + H+ (R01513, EC 1.1.1.95). Catalysed by D-3-phosphoglycerate dehydrogenase / 2-oxoglutarate reductase: Bsph_0386.
L-Serine <=> Pyruvate. L-Serine <=> Pyruvate + Ammonia (R00220, EC 4.3.1.17, 4.3.1.19). Catalysed by L-serine dehydratase: Bsph_1506, Bsph_1508; threonine dehydratase: Bsph_0932.
L-Serine <=> O-Phospho-L-serine. O-Phospho-L-serine + H2O <=> L-Serine + Orthophosphate (R00582, EC 3.1.3.3). Catalysed by phosphoserine phosphatase: Bsph_0385.
O-Phospho-L-serine <=> 3-Phosphonooxypyruvate. O-Phospho-L-serine + 2-Oxoglutarate <=> 3-Phosphonooxypyruvate + L-Glutamate (R04173, EC 2.6.1.52). Catalysed by phosphoserine aminotransferase: Bsph_3670.
L-Cystathionine <=> L-Homocysteine. L-Cystathionine + H2O <=> L-Homocysteine + Ammonia + Pyruvate (R01286, EC 4.4.1.13). Catalysed by cysteine-S-conjugate beta-lyase: Bsph_3398; cysteine-S-conjugate beta-lyase: patB (Bsph_0614).
L-Homocysteine <=> L-Methionine. 5-Methyltetrahydrofolate + L-Homocysteine <=> Tetrahydrofolate + L-Methionine (R00946, EC 2.1.1.13). Catalysed by 5-methyltetrahydrofolate--homocysteine methyltransferase: Bsph_0176; methionine synthase / methylenetetrahydrofolate reductase (NADH): Bsph_0175.
2-(2'-Methylthio)ethylmalic acid <=> 3-(2'-Methylthio)ethylmalic acid (R08620, EC 4.2.1.170). Catalysed by 3-isopropylmalate/(R)-2-methylmalate dehydratase large subunit: Bsph_3384.
L-Homocysteine <=> L-Methionine. 5-Methyltetrahydropteroyltri-L-glutamate + L-Homocysteine <=> Tetrahydropteroyltri-L-glutamate + L-Methionine (R04405, EC 2.1.1.14). Catalysed by 5-methyltetrahydropteroyltriglutamate--homocysteine methyltransferase: Bsph_2978, Bsph_2979.
D-Glycerate <=> 2-Phospho-D-glycerate. D-Glycerate + ATP <=> 2-Phospho-D-glycerate + ADP (R08572, EC 2.7.1.165). Catalysed by glycerate 2-kinase: Bsph_0381.
2-Phospho-D-glycerate <=> Phosphoenolpyruvate. 2-Phospho-D-glycerate <=> Phosphoenolpyruvate + H2O (R00658, EC 4.2.1.11). Catalysed by enolase 1/2/3: Bsph_0468.
2-Phospho-D-glycerate <=> 3-Phospho-D-glycerate (R01518, EC 5.4.2.11, 5.4.2.12). Catalysed by 2,3-bisphosphoglycerate-dependent phosphoglycerate mutase: Bsph_2554, Bsph_2621, Bsph_2678, Bsph_4468; 2,3-bisphosphoglycerate-independent phosphoglycerate mutase: Bsph_0467.
Ammonia <=> Carbamoyl phosphate. ATP + Ammonia + HCO3- <=> ADP + Carbamoyl phosphate + H2O (R00150, EC 2.7.2.2). Catalysed by carbamate kinase: Bsph_2904.
Ammonia <=> L-Glutamine. L-Glutamine + H2O <=> L-Glutamate + Ammonia (R00256, EC 3.5.1.2, 6.3.5.5). Catalysed by carbamoyl-phosphate synthase large subunit: Bsph_1464; carbamoyl-phosphate synthase small subunit: Bsph_1463; phosphoribosylformylglycinamidine synthase subunit PurQ / glutaminase: Bsph_0213.
L-Proline <=> (S)-1-Pyrroline-5-carboxylate. L-Proline + NAD+ <=> (S)-1-Pyrroline-5-carboxylate + NADH + H+ (R01248, EC 1.5.1.2). Catalysed by pyrroline-5-carboxylate reductase: Bsph_3417.
L-Proline <=> (S)-1-Pyrroline-5-carboxylate. L-Proline + NADP+ <=> (S)-1-Pyrroline-5-carboxylate + NADPH + H+ (R01251, EC 1.5.1.2). Catalysed by pyrroline-5-carboxylate reductase: Bsph_3417.
L-Proline <=> (S)-1-Pyrroline-5-carboxylate. L-Proline + Quinone <=> (S)-1-Pyrroline-5-carboxylate + Hydroquinone (R01253, EC 1.5.5.2). Catalysed by proline dehydrogenase: Bsph_0181, Bsph_1130, Bsph_4737.
ATP + Glycerol <=> ADP + sn-Glycerol 3-phosphate (R00847, EC 2.7.1.30). Catalysed by glycerol kinase: glpK (Bsph_0242), Bsph_1657.
Links D-Glyceraldehyde and D-Glycerate. D-Glyceraldehyde + NAD+ + H2O <=> D-Glycerate + NADH + H+ (R01752, EC 1.2.1.3). Catalysed by aldehyde dehydrogenase (NAD+): Bsph_0114, Bsph_1280, Bsph_1812, Bsph_2215.
CDP-diacylglycerol <=> Phosphatidylserine. CDP-diacylglycerol + L-Serine <=> CMP + Phosphatidylserine (R01800, EC 2.7.8.8). Catalysed by CDP-diacylglycerol---serine O-phosphatidyltransferase: Bsph_3855.
Phosphatidylserine <=> Phosphatidylethanolamine. Phosphatidylserine <=> Phosphatidylethanolamine + CO2 (R02055, EC 4.1.1.65). Catalysed by phosphatidylserine decarboxylase: Bsph_3854.
Phosphatidate <=> CDP-diacylglycerol. CTP + Phosphatidate <=> Diphosphate + CDP-diacylglycerol (R01799, EC 2.7.7.41). Catalysed by phosphatidate cytidylyltransferase: Bsph_1589.
Phosphatidate <=> 1-Acyl-sn-glycerol 3-phosphate. Phosphatidate + CoA <=> 1-Acyl-sn-glycerol 3-phosphate + Acyl-CoA (R02241, EC 2.3.1.51). Catalysed by 1-acyl-sn-glycerol-3-phosphate acyltransferase: yhdO (Bsph_4396).
1,2-Diacyl-sn-glycerol <=> Phosphatidate. ATP + 1,2-Diacyl-sn-glycerol <=> ADP + Phosphatidate (R02240, EC 2.7.1.107). Catalysed by diacylglycerol kinase (ATP): Bsph_0232.
ADP <=> ATP. ATP + NDP <=> ADP + Nucleoside triphosphate (R00331, EC 2.7.4.6). Catalysed by nucleoside-diphosphate kinase: Bsph_1935.
L-Ornithine <=> L-Glutamate 5-semialdehyde. L-Ornithine + 2-Oxoglutarate <=> L-Glutamate 5-semialdehyde + L-Glutamate (R00667, EC 2.6.1.13). Catalysed by ornithine--oxo-acid transaminase: Bsph_0623.
L-Glutamate 5-semialdehyde <=> L-Glutamyl 5-phosphate. L-Glutamate 5-semialdehyde + Orthophosphate + NADP+ <=> L-Glutamyl 5-phosphate + NADPH + H+ (R03313, EC 1.2.1.41). Catalysed by glutamate-5-semialdehyde dehydrogenase: Bsph_2229.
N-Acetyl-L-glutamate 5-semialdehyde <=> N-Acetyl-L-glutamate 5-phosphate. N-Acetyl-L-glutamate 5-semialdehyde + Orthophosphate + NADP+ <=> N-Acetyl-L-glutamate 5-phosphate + NADPH + H+ (R03443, EC 1.2.1.38). Catalysed by N-acetyl-gamma-glutamyl-phosphate reductase: Bsph_4195.
sn-Glycerol 3-phosphate <=> Glycerone phosphate. sn-Glycerol 3-phosphate + NAD+ <=> Glycerone phosphate + NADH + H+ (R00842, EC 1.1.1.94). Catalysed by glycerol-3-phosphate dehydrogenase (NAD(P)+): Bsph_1921.
sn-Glycerol 3-phosphate <=> Glycerone phosphate. sn-Glycerol 3-phosphate + NADP+ <=> Glycerone phosphate + NADPH + H+ (R00844, EC 1.1.1.94). Catalysed by glycerol-3-phosphate dehydrogenase (NAD(P)+): Bsph_1921.
sn-Glycerol 3-phosphate <=> Glycerone phosphate. sn-Glycerol 3-phosphate + FAD <=> Glycerone phosphate + FADH2 (R00848, EC 1.1.5.3). Catalysed by glycerol-3-phosphate dehydrogenase: Bsph_0239, Bsph_1658.
sn-Glycerol 3-phosphate <=> 1-Acyl-sn-glycerol 3-phosphate. Acyl phosphate + sn-Glycerol 3-phosphate <=> 1-Acyl-sn-glycerol 3-phosphate + Orthophosphate (R12241, EC 2.3.1.275). Catalysed by acyl phosphate:glycerol-3-phosphate acyltransferase: Bsph_0839, Bsph_1910, Bsph_3020.
D-Ribulose 5-phosphate <=> D-Xylulose 5-phosphate (R01529, EC 5.1.3.1). Catalysed by ribulose-phosphate 3-epimerase: Bsph_1495.
2-Polyprenyl-6-methoxy-1,4-benzoquinone <=> 2-Polyprenyl-3-methyl-6-methoxy-1,4-benzoquinone. 2-Polyprenyl-6-methoxy-1,4-benzoquinone + S-Adenosyl-L-methionine <=> 2-Polyprenyl-3-methyl-6-methoxy-1,4-benzoquinone + S-Adenosyl-L-homocysteine (R08774). Catalysed by demethylmenaquinone methyltransferase / 2-methoxy-6-polyprenyl-1,4-benzoquinol methylase: Bsph_1933.
D-Fructose 1,6-bisphosphate <=> Glycerone phosphate + D-Glyceraldehyde 3-phosphate (R01068, EC 4.1.2.13). Catalysed by fructose-bisphosphate aldolase, class II: Bsph_0982.
D-Glyceraldehyde 3-phosphate <=> Glycerone phosphate (R01015, EC 5.3.1.1). Catalysed by triosephosphate isomerase (TIM): Bsph_0466.
D-Glyceraldehyde 3-phosphate <=> 3-Phospho-D-glyceroyl phosphate. D-Glyceraldehyde 3-phosphate + Orthophosphate + NAD+ <=> 3-Phospho-D-glyceroyl phosphate + NADH + H+ (R01061, EC 1.2.1.12). Catalysed by glyceraldehyde 3-phosphate dehydrogenase (phosphorylating): Bsph_0464.
D-Glyceraldehyde 3-phosphate + D-Fructose 6-phosphate <=> D-Erythrose 4-phosphate + D-Xylulose 5-phosphate. D-Fructose 6-phosphate + D-Glyceraldehyde 3-phosphate <=> D-Erythrose 4-phosphate + D-Xylulose 5-phosphate (R01067, EC 2.2.1.1). Catalysed by transketolase: Bsph_1690.
D-Glyceraldehyde 3-phosphate + Sedoheptulose 7-phosphate <=> D-Xylulose 5-phosphate + D-Ribose 5-phosphate. Sedoheptulose 7-phosphate + D-Glyceraldehyde 3-phosphate <=> D-Ribose 5-phosphate + D-Xylulose 5-phosphate (R01641, EC 2.2.1.1). Catalysed by transketolase: Bsph_1690.
D-Ribose 5-phosphate <=> 5-Phospho-alpha-D-ribose 1-diphosphate. ATP + D-Ribose 5-phosphate <=> AMP + 5-Phospho-alpha-D-ribose 1-diphosphate (R01049, EC 2.7.6.1). Catalysed by ribose-phosphate pyrophosphokinase: Bsph_0071.
D-Ribose 5-phosphate <=> D-Ribulose 5-phosphate (R01056, EC 5.3.1.6). Catalysed by ribose 5-phosphate isomerase B: Bsph_1002.
D-Glyceraldehyde 3-phosphate + Sedoheptulose 7-phosphate <=> D-Erythrose 4-phosphate + D-Fructose 6-phosphate. Sedoheptulose 7-phosphate + D-Glyceraldehyde 3-phosphate <=> D-Erythrose 4-phosphate + D-Fructose 6-phosphate (R08575, EC 2.2.1.2). Catalysed by transaldolase: Bsph_0983.
D-Fructose 6-phosphate <=> D-Fructose 1,6-bisphosphate. D-Fructose 1,6-bisphosphate + H2O <=> D-Fructose 6-phosphate + Orthophosphate (R00762, EC 3.1.3.11). Catalysed by fructose-1,6-bisphosphatase II: Bsph_0985.
L-2-Aminoadipate <=> 2-Oxoadipate. L-2-Aminoadipate + 2-Oxoglutarate <=> 2-Oxoadipate + L-Glutamate (R01939, EC 2.6.1.39). Catalysed by 2-aminoadipate transaminase: Bsph_3462.
2-Oxoadipate <=> Glutaryl-CoA. 2-Oxoadipate + CoA + NAD+ <=> Glutaryl-CoA + CO2 + NADH + H+ (R01933, EC 1.2.1.-). Catalysed by dihydrolipoyl dehydrogenase: Bsph_1277, Bsph_1366, Bsph_3495; 2-oxoglutarate dehydrogenase E2 component (dihydrolipoamide succinyltransferase): Bsph_2786.
Indole <=> L-Tryptophan. L-Serine + Indole <=> L-Tryptophan + H2O (R00674, EC 4.2.1.20). Catalysed by tryptophan synthase alpha chain: Bsph_3916; tryptophan synthase beta chain: Bsph_3917.
meso-2,6-Diaminoheptanedioate <=> L-2-Amino-6-oxoheptanedioate. meso-2,6-Diaminoheptanedioate + NADP+ + H2O <=> L-2-Amino-6-oxoheptanedioate + Ammonia + NADPH + H+ (R02755, EC 1.4.1.16). Catalysed by diaminopimelate dehydrogenase: Bsph_3035.
L-Arginine <=> Urea + L-Ornithine. L-Arginine + H2O <=> L-Ornithine + Urea (R00551, EC 3.5.3.1). Catalysed by arginase: Bsph_1853, Bsph_4571.
L-Arginine <=> Agmatine. L-Arginine <=> Agmatine + CO2 (R00566, EC 4.1.1.19). Catalysed by arginine decarboxylase: Bsph_1376.
Agmatine <=> Putrescine. Agmatine + H2O <=> Putrescine + Urea (R01157, EC 3.5.3.11). Catalysed by agmatinase: Bsph_0957.
Agmatine <=> N1-[(S)-3-amino-3-carboxypropyl]agmatine. N1-[(S)-3-amino-3-carboxypropyl]agmatine + NADP+ + H2O <=> Agmatine + L-Aspartate 4-semialdehyde + NADPH + H+ (R13291, EC 1.5.1.55). Catalysed by carboxyaminopropylagmatine dehydrogenase: Bsph_3480.
N1-[(S)-3-amino-3-carboxypropyl]agmatine <=> N1-(3-Aminopropyl)agmatine. N1-[(S)-3-amino-3-carboxypropyl]agmatine <=> N1-(3-Aminopropyl)agmatine + CO2 (R13284, EC 4.1.1.127). Catalysed by carboxyaminopropylagmatine decarboxylase: Bsph_3481.
Propanoyl-CoA <=> (S)-Methylmalonyl-CoA. ATP + Propanoyl-CoA + HCO3- <=> ADP + Orthophosphate + (S)-Methylmalonyl-CoA (R01859, EC 6.4.1.3). Catalysed by propionyl-CoA carboxylase beta subunit: Bsph_3485.
Prephenate <=> 3-(4-Hydroxyphenyl)pyruvate. Prephenate + NAD+ <=> 3-(4-Hydroxyphenyl)pyruvate + CO2 + NADH + H+ (R01728, EC 1.3.1.12). Catalysed by prephenate dehydrogenase: Bsph_1964.
Isocitrate <=> Oxalosuccinate. Isocitrate + NADP+ <=> Oxalosuccinate + NADPH + H+ (R01899, EC 1.1.1.42). Catalysed by isocitrate dehydrogenase: Bsph_4121.
Oxalosuccinate <=> 2-Oxoglutarate. Oxalosuccinate <=> 2-Oxoglutarate + CO2 (R00268, EC 1.1.1.42). Catalysed by isocitrate dehydrogenase: Bsph_4121.
(S)-Malate <=> Oxaloacetate. (S)-Malate + Quinone <=> Oxaloacetate + Hydroquinone (R00361, EC 1.1.5.4). Catalysed by malate dehydrogenase (quinone): Bsph_4711.
(S)-Malate <=> Fumarate. (S)-Malate <=> Fumarate + H2O (R01082, EC 4.2.1.2). Catalysed by fumarate hydratase, class I: Bsph_0300; fumarate hydratase, class II: Bsph_2397.
6-Phospho-D-gluconate <=> D-Ribulose 5-phosphate. 6-Phospho-D-gluconate + NADP+ <=> D-Ribulose 5-phosphate + CO2 + NADPH + H+ (R01528, EC 1.1.1.44). Catalysed by 6-phosphogluconate dehydrogenase: Bsph_4720.
6-Phospho-D-gluconate <=> D-Ribulose 5-phosphate. 6-Phospho-D-gluconate + NAD+ <=> D-Ribulose 5-phosphate + CO2 + NADH + H+ (R10221, EC 1.1.1.343). Catalysed by 6-phosphogluconate dehydrogenase: Bsph_4720.
D-Glucose 6-phosphate <=> D-Glucose. ATP + D-Glucose <=> ADP + D-Glucose 6-phosphate (R00299, EC 2.7.1.2). Catalysed by glucokinase: glcK (Bsph_1259).
D-Gluconic acid <=> 6-Phospho-D-gluconate. ATP + D-Gluconic acid <=> ADP + 6-Phospho-D-gluconate (R01737, EC 2.7.1.12). Catalysed by gluconokinase: Bsph_4718.
1D-myo-Inositol 3-phosphate <=> myo-Inositol. 1D-myo-Inositol 3-phosphate + H2O <=> myo-Inositol + Orthophosphate (R01187, EC 3.1.3.25). Catalysed by myo-inositol-1(or 4)-monophosphatase: Bsph_1381.
L-Homoserine <=> O-Succinyl-L-homoserine. Succinyl-CoA + L-Homoserine <=> CoA + O-Succinyl-L-homoserine (R01777, EC 2.3.1.46). Catalysed by homoserine O-acetyltransferase/O-succinyltransferase: Bsph_2173; homoserine O-succinyltransferase/O-acetyltransferase: Bsph_3026.
O-Succinyl-L-homoserine <=> Succinate + L-Cystathionine. O-Succinyl-L-homoserine + L-Cysteine <=> L-Cystathionine + Succinate (R03260, EC 2.5.1.48). Catalysed by cystathionine gamma-synthase: Bsph_3397.
Succinate <=> Succinyl-CoA. ATP + Succinate + CoA <=> ADP + Orthophosphate + Succinyl-CoA (R00405, EC 6.2.1.5). Catalysed by succinyl-CoA synthetase alpha subunit: Bsph_1538; succinyl-CoA synthetase beta subunit: Bsph_1537.
Succinate <=> Fumarate. Quinone + Succinate <=> Hydroquinone + Fumarate (R02164, EC 1.3.5.1). Catalysed by succinate dehydrogenase flavoprotein subunit: Bsph_4053; succinate dehydrogenase iron-sulfur subunit: Bsph_4052; succinate dehydrogenase cytochrome b subunit: Bsph_4054.
Succinate <=> Succinyl-CoA. Succinyl-CoA + Acetate <=> Acetyl-CoA + Succinate (R10343, EC 2.8.3.18). Catalysed by succinyl-CoA:acetate CoA-transferase: Bsph_0837, Bsph_4325.
L-Threonine <=> Glycine. L-Threonine <=> Glycine + Acetaldehyde (R00751, EC 4.1.2.48). Catalysed by threonine aldolase: Bsph_2514.
L-Threonine <=> 2-Oxobutanoate. L-Threonine <=> 2-Oxobutanoate + Ammonia (R00996, EC 4.3.1.19). Catalysed by threonine dehydratase: Bsph_0932.
Penicillin <=> 6-Aminopenicillanate. Penicillin + H2O <=> Carboxylate + 6-Aminopenicillanate (R02170, EC 3.5.1.11). Catalysed by penicillin G amidase: Bsph_4335; penicillin V amidase: Bsph_3261.
Fe-coproporphyrin III <=> Coproporphyrin III. Fe-coproporphyrin III + 2 H+ <=> Coproporphyrin III + Fe2+ (R11329, EC 4.99.1.9). Catalysed by protoporphyrin/coproporphyrin ferrochelatase: Bsph_0409.
Aminofructose 6-phosphate <=> Iminoerythrose 4-phosphate. Aminofructose 6-phosphate + D-Ribose 5-phosphate <=> Iminoerythrose 4-phosphate + Sedoheptulose 7-phosphate (R06590, EC 2.2.1.1). Catalysed by transketolase: Bsph_1690.
AMP <=> ADP. ATP + AMP <=> 2 ADP (R00127, EC 2.7.4.3). Catalysed by adenylate kinase: Bsph_4593.
IMP <=> 1-(5'-Phosphoribosyl)-5-formamido-4-imidazolecarboxamide. IMP + H2O <=> 1-(5'-Phosphoribosyl)-5-formamido-4-imidazolecarboxamide (R01127, EC 3.5.4.10). Catalysed by phosphoribosylaminoimidazolecarboxamide formyltransferase / IMP cyclohydrolase: purH (Bsph_0218).
IMP <=> Xanthosine 5'-phosphate. IMP + NAD+ + H2O <=> Xanthosine 5'-phosphate + NADH + H+ (R01130, EC 1.1.1.205). Catalysed by IMP dehydrogenase: Bsph_0017.
Xanthosine 5'-phosphate <=> Xanthine. Xanthosine 5'-phosphate + Diphosphate <=> Xanthine + 5-Phospho-alpha-D-ribose 1-diphosphate (R02142, EC 2.4.2.22, 2.4.2.8). Catalysed by hypoxanthine phosphoribosyltransferase: Bsph_0087; xanthine phosphoribosyltransferase: Bsph_0743.
Xanthosine <=> Xanthine. Xanthosine + H2O <=> Xanthine + D-Ribose (R02143, EC 3.2.2.1). Catalysed by purine nucleosidase: Bsph_2870.
Xanthosine <=> Xanthine. Xanthosine + Orthophosphate <=> Xanthine + alpha-D-Ribose 1-phosphate (R02297, EC 2.4.2.1). Catalysed by purine-nucleoside phosphorylase: Bsph_2736, Bsph_2737.
L-Asparagine <=> L-Aspartate. L-Asparagine + H2O <=> L-Aspartate + Ammonia (R00485, EC 3.5.1.1). Catalysed by L-asparaginase: Bsph_1912.
Sulfate <=> Adenylyl sulfate. ATP + Sulfate <=> Diphosphate + Adenylyl sulfate (R00529, EC 2.7.7.4). Catalysed by sulfate adenylyltransferase: Bsph_0600.
L-Asparagine <=> L-Aspartate. ATP + L-Aspartate + L-Glutamine + H2O <=> AMP + Diphosphate + L-Asparagine + L-Glutamate (R00578, EC 6.3.5.4). Catalysed by asparagine synthase (glutamine-hydrolysing): Bsph_0019, Bsph_4225.
Ethanol <=> Acetaldehyde. Ethanol + NAD+ <=> Acetaldehyde + NADH + H+ (R00754, EC 1.1.1.1). Catalysed by alcohol dehydrogenase: Bsph_4187.
5-Phosphoribosylamine <=> 5-Phospho-alpha-D-ribose 1-diphosphate. 5-Phosphoribosylamine + Diphosphate + L-Glutamate <=> L-Glutamine + 5-Phospho-alpha-D-ribose 1-diphosphate + H2O (R01072, EC 2.4.2.14). Catalysed by amidophosphoribosyltransferase: Bsph_0215.
L-Leucine <=> 4-Methyl-2-oxopentanoate. L-Leucine + H2O + NAD+ <=> 4-Methyl-2-oxopentanoate + Ammonia + NADH + H+ (R01088, EC 1.4.1.9). Catalysed by leucine dehydrogenase: Bsph_3496.
Butanoyl-CoA <=> Crotonoyl-CoA. Butanoyl-CoA + FAD <=> FADH2 + Crotonoyl-CoA (R01175, EC 1.3.8.1, 1.3.8.7). Catalysed by butyryl-CoA dehydrogenase: Bsph_0974; acyl-CoA dehydrogenase: Bsph_0849, Bsph_3232.
beta-D-Glucose <=> beta-D-Glucose 6-phosphate. ATP + beta-D-Glucose <=> ADP + beta-D-Glucose 6-phosphate (R01600, EC 2.7.1.2). Catalysed by glucokinase: glcK.
Apo-[acyl-carrier protein] <=> Acyl-carrier protein. CoA + Apo-[acyl-carrier protein] <=> Adenosine 3',5'-bisphosphate + Acyl-carrier protein (R01625, EC 2.7.8.7). Catalysed by holo-[acyl-carrier protein] synthase: Bsph_4305.
alpha-D-Glucose <=> alpha-D-Glucose 6-phosphate. ATP + alpha-D-Glucose <=> ADP + alpha-D-Glucose 6-phosphate (R01786, EC 2.7.1.2). Catalysed by glucokinase: glcK.
N-Acetylornithine <=> N-Acetyl-L-glutamate 5-semialdehyde. N-Acetylornithine + 2-Oxoglutarate <=> N-Acetyl-L-glutamate 5-semialdehyde + L-Glutamate (R02283, EC 2.6.1.11). Catalysed by acetylornithine/N-succinyldiaminopimelate aminotransferase: Bsph_4192.
(S)-2,3,4,5-Tetrahydropyridine-2-carboxylate <=> L-2-Aminoadipate 6-semialdehyde. (S)-2,3,4,5-Tetrahydropyridine-2-carboxylate + H2O <=> L-2-Aminoadipate 6-semialdehyde (R02317, EC 1.4.1.18). Catalysed by lysine 6-dehydrogenase: Bsph_0857.
(R,R)-Butane-2,3-diol <=> (R)-Acetoin. (R,R)-Butane-2,3-diol + NAD+ <=> (R)-Acetoin + NADH + H+ (R02946, EC 1.1.1.4). Catalysed by (R,R)-butanediol dehydrogenase / meso-butanediol dehydrogenase / diacetyl reductase: Bsph_1818, Bsph_3678.
(S)-3-Hydroxybutanoyl-CoA <=> Crotonoyl-CoA. (S)-3-Hydroxybutanoyl-CoA <=> Crotonoyl-CoA + H2O (R03026, EC 4.2.1.150). Catalysed by short-chain-enoyl-CoA hydratase: Bsph_0902.
(S)-2-Methylbutanoyl-CoA <=> 2-Methylbut-2-enoyl-CoA. (S)-2-Methylbutanoyl-CoA + Acceptor <=> 2-Methylbut-2-enoyl-CoA + Reduced acceptor (R03172, EC 1.3.8.1, 1.3.8.7). Catalysed by butyryl-CoA dehydrogenase: Bsph_0974; acyl-CoA dehydrogenase: Bsph_0849, Bsph_3232.
Links (S)-2-Methylbutanoyl-CoA and CoA. (S)-2-Methylbutanoyl-CoA + Enzyme N6-(dihydrolipoyl)lysine <=> CoA + [Dihydrolipoyllysine-residue (2-methylpropanoyl)transferase] S-(2-methylbutanoyl)dihydrolipoyllysine (R03174, EC 2.3.1.168). Catalysed by 2-oxoisovalerate dehydrogenase E2 component (dihydrolipoyl transacylase): Bsph_3492.
5-Phosphoribosylamine <=> 5'-Phosphoribosylglycinamide. ATP + 5-Phosphoribosylamine + Glycine <=> ADP + Orthophosphate + 5'-Phosphoribosylglycinamide (R04144, EC 6.3.4.13). Catalysed by phosphoribosylamine---glycine ligase: Bsph_0219.
5'-Phosphoribosylglycinamide <=> 5'-Phosphoribosyl-N-formylglycinamide. 10-Formyltetrahydrofolate + 5'-Phosphoribosylglycinamide <=> Tetrahydrofolate + 5'-Phosphoribosyl-N-formylglycinamide (R04325, EC 2.1.2.2). Catalysed by phosphoribosylglycinamide formyltransferase 1: Bsph_0217.
5'-Phosphoribosyl-N-formylglycinamide <=> 2-(Formamido)-N1-(5'-phosphoribosyl)acetamidine. ATP + 5'-Phosphoribosyl-N-formylglycinamide + L-Glutamine + H2O <=> ADP + Orthophosphate + 2-(Formamido)-N1-(5'-phosphoribosyl)acetamidine + L-Glutamate (R04463, EC 6.3.5.3). Catalysed by phosphoribosylformylglycinamidine synthase subunit PurS: yexA (Bsph_0212); phosphoribosylformylglycinamidine synthase subunit PurQ / glutaminase: Bsph_0213; phosphoribosylformylglycinamidine synthase subunit PurL: Bsph_0214.
2-(Formamido)-N1-(5'-phosphoribosyl)acetamidine <=> Aminoimidazole ribotide. ATP + 2-(Formamido)-N1-(5'-phosphoribosyl)acetamidine <=> ADP + Orthophosphate + Aminoimidazole ribotide (R04208, EC 6.3.3.1). Catalysed by phosphoribosylformylglycinamidine cyclo-ligase: Bsph_0216.
Aminoimidazole ribotide <=> 5-Carboxyamino-1-(5-phospho-D-ribosyl)imidazole. ATP + Aminoimidazole ribotide + HCO3- <=> ADP + Orthophosphate + 5-Carboxyamino-1-(5-phospho-D-ribosyl)imidazole (R07404, EC 6.3.4.18). Catalysed by 5-(carboxyamino)imidazole ribonucleotide synthase: Bsph_0209.
5-Carboxyamino-1-(5-phospho-D-ribosyl)imidazole <=> 1-(5-Phospho-D-ribosyl)-5-amino-4-imidazolecarboxylate (R07405, EC 5.4.99.18). Catalysed by 5-(carboxyamino)imidazole ribonucleotide mutase: Bsph_0208.
1-(5-Phospho-D-ribosyl)-5-amino-4-imidazolecarboxylate <=> 1-(5'-Phosphoribosyl)-5-amino-4-(N-succinocarboxamide)-imidazole. ATP + 1-(5-Phospho-D-ribosyl)-5-amino-4-imidazolecarboxylate + L-Aspartate <=> ADP + Orthophosphate + 1-(5'-Phosphoribosyl)-5-amino-4-(N-succinocarboxamide)-imidazole (R04591, EC 6.3.2.6). Catalysed by phosphoribosylaminoimidazole-succinocarboxamide synthase: Bsph_0211, Bsph_2151.
1-(5'-Phosphoribosyl)-5-amino-4-(N-succinocarboxamide)-imidazole <=> 1-(5'-Phosphoribosyl)-5-amino-4-imidazolecarboxamide. 1-(5'-Phosphoribosyl)-5-amino-4-(N-succinocarboxamide)-imidazole <=> Fumarate + 1-(5'-Phosphoribosyl)-5-amino-4-imidazolecarboxamide (R04559, EC 4.3.2.2). Catalysed by adenylosuccinate lyase: Bsph_0210.
1-(5'-Phosphoribosyl)-5-amino-4-imidazolecarboxamide <=> 1-(5'-Phosphoribosyl)-5-formamido-4-imidazolecarboxamide. 10-Formyltetrahydrofolate + 1-(5'-Phosphoribosyl)-5-amino-4-imidazolecarboxamide <=> Tetrahydrofolate + 1-(5'-Phosphoribosyl)-5-formamido-4-imidazolecarboxamide (R04560, EC 2.1.2.3). Catalysed by phosphoribosylaminoimidazolecarboxamide formyltransferase / IMP cyclohydrolase: purH.
2-Octaprenyl-6-methoxy-1,4-benzoquinone <=> 2-Octaprenyl-3-methyl-6-methoxy-1,4-benzoquinone. 2-Octaprenyl-6-methoxy-1,4-benzoquinone + S-Adenosyl-L-methionine <=> 2-Octaprenyl-3-methyl-6-methoxy-1,4-benzoquinone + S-Adenosyl-L-homocysteine (R04990). Catalysed by demethylmenaquinone methyltransferase / 2-methoxy-6-polyprenyl-1,4-benzoquinol methylase: Bsph_1933.
meso-2,3-Butanediol <=> (S)-Acetoin. meso-2,3-Butanediol + NAD+ <=> (S)-Acetoin + NADH + H+ (R10504, EC 1.1.1.-). Catalysed by (R,R)-butanediol dehydrogenase / meso-butanediol dehydrogenase / diacetyl reductase: Bsph_1818, Bsph_3678.
D-Fructose <=> D-Fructose 6-phosphate. ATP + D-Fructose <=> ADP + D-Fructose 6-phosphate (R00760, EC 2.7.1.4). Catalysed by fructokinase: Bsph_0654, Bsph_2227.
(S)-3-Methyl-2-oxopentanoic acid + Enzyme N6-(lipoyl)lysine <=> [Dihydrolipoyllysine-residue (2-methylpropanoyl)transferase] S-(2-methylbutanoyl)dihydrolipoyllysine + CO2 (R04225, EC 1.2.4.4). Catalysed by 2-oxoisovalerate dehydrogenase E1 component subunit alpha: Bsph_3494; 2-oxoisovalerate dehydrogenase E1 component subunit beta: Bsph_3493.
Enzyme N6-(dihydrolipoyl)lysine + NAD+ <=> Enzyme N6-(lipoyl)lysine + NADH + H+ (R07618, EC 1.8.1.4). Catalysed by dihydrolipoyl dehydrogenase: Bsph_1277, Bsph_1366, Bsph_3495.

[Other genes on the map]
Bsph_0728: Nitric oxide synthase oxygenase [K00491; EC 1.14.14.47]
plsX (Bsph_1516): Fatty acid/phospholipid synthesis protein [K03621; EC 2.3.1.274]
Bsph_2960: acyl carrier protein [K24111]

[Modules complete in this genome]
Cysteine biosynthesis, serine => cysteine (M00021)
Tryptophan biosynthesis, chorismate => tryptophan (M00023)
Riboflavin biosynthesis, plants and bacteria, GTP => riboflavin/FMN/FAD (M00125)
Histidine biosynthesis, PRPP => histidine (M00026)
Glyoxylate cycle (M00012)
Threonine biosynthesis, aspartate => homoserine => threonine (M00018)
Leucine biosynthesis, 2-oxoisovalerate => 2-oxoisocaproate (M00432)
Siroheme biosynthesis, glutamyl-tRNA => siroheme (M00846)
Petrobactin biosynthesis, spermidine => petrobactin (M01060)

[Related pathways]
Glycolysis / Gluconeogenesis; Citrate cycle (TCA cycle); Pentose phosphate pathway; Ascorbate and aldarate metabolism; Steroid biosynthesis; Ubiquinone and other terpenoid-quinone biosynthesis; Arginine biosynthesis; Purine metabolism; Alanine, aspartate and glutamate metabolism; Glycine, serine and threonine metabolism; Monobactam biosynthesis; Cysteine and methionine metabolism; Valine, leucine and isoleucine degradation; Valine, leucine and isoleucine biosynthesis; Lysine biosynthesis; Penicillin and cephalosporin biosynthesis; Carbapenem biosynthesis; Histidine metabolism; Tryptophan metabolism; Phenylalanine, tyrosine and tryptophan biosynthesis; Novobiocin biosynthesis; Phosphonate and phosphinate metabolism; Cyanoamino acid metabolism; Starch and sucrose metabolism; Streptomycin biosynthesis; Glycerophospholipid metabolism; alpha-Linolenic acid metabolism; Glyoxylate and dicarboxylate metabolism; Butanoate metabolism; Riboflavin metabolism; Pantothenate and CoA biosynthesis; Porphyrin metabolism; Terpenoid backbone biosynthesis; Sesquiterpenoid and triterpenoid biosynthesis; Biosynthesis of various plant secondary metabolites; Biosynthesis of siderophore group nonribosomal peptides
